One subsystem of workspaceTestingODEs20thAug (franciscozorrilla/Chalmers-iGEM2018), a genome-scale metabolic model of an organism or community that the file does not name: 11 reactions.

reaction | equation | compartment | EC | gene rule | PMID
HMR_7436 | [protein]-L-serine + UDP-N-acetyl-D-galactosamine <=> Tn-antigen + UDP | Golgi apparatus | 2.4.1.41 | - | -
HMR_7174 | Tn-antigen + UDP-N-acetylglucosamine <=> core 3 + UDP | Golgi apparatus | 2.4.1.147 | - | -
HMR_7175 | core 3 + UDP-N-acetylglucosamine <=> core 4 + UDP | Golgi apparatus | 2.4.1.148 | - | -
Beta-1, 3-Galactosyl-O-Glycosyl-Glycoprotein Beta-1, 6-N-Acetylglucosaminyltransferase | Tn-antigen + UDP-N-acetylglucosamine <=> G00031 + UDP | Golgi apparatus | 2.4.1.102 | - | -
HMR 7181 | G00031 + UDP-galactose <=> G00032 + UDP | Golgi apparatus | 2.4.1.- | - | -
HMR_7183 | CMP-N-acetylneuraminate + Tn-antigen <=> CMP + sialyl-Tn antigen | Golgi apparatus | 2.4.99.3 | - | -
HMR_7438 | Tn-antigen + UDP-galactose <=> T-antigen + UDP | Golgi apparatus | 2.4.1.122 | - | -
HMR_7171 | CMP-N-acetylneuraminate + T-antigen <=> CMP + sialyl-T antigen | Golgi apparatus | 2.4.99.4 | - | -
HMR_7172 | CMP-N-acetylneuraminate + sialyl-T antigen <=> CMP + disialyl-T antigen | Golgi apparatus | 2.4.99.3 | - | -
HMR_7440 | T-antigen + UDP-N-acetylglucosamine <=> core 2 + UDP | Golgi apparatus | 2.4.1.102 | - | -
HMR_8257 | Tn-antigen + UDP-N-acetylglucosamine <=> core 6 + UDP | Golgi apparatus | - | - | -

Subsystem: O-glycan metabolism